Fatty acid biosynthesis in Chlamydomonas reinhardtii
Subsystem of iCre1355_mixo (pramotec/GSMN_chlamy), a genome-scale metabolic model of Chlamydomonas reinhardtii. It holds 62 reactions and 30 genes.

reaction | equation | compartment | EC | gene rule | PMID
3-hydroxyacyl-[acyl-carrier-protein] dehydratase (n-C10:0) | (R)-3-Hydroxydecanoyl-[acyl-carrier protein] <-> trans-Dec-2-enoyl-[acyl-carrier protein] + H2O | chloroplast | 2.3.1.-, 2.3.1.85, 2.3.1.86 | Cre13.g577100.t1.2 and (Cre17.g722150.t1.2 or Cre03.g208050.t1.2) | -
enoyl-[acyl-carrier-protein] reductase (NADH) (n-C10:0) | trans-Dec-2-enoyl-[acyl-carrier protein] + NADH + H+ -> Decanoyl-ACP (n-C10:0ACP) + NAD+ | chloroplast | 2.3.1.- | Cre13.g577100.t1.2 and (Cre17.g722150.t1.2 or Cre06.g294950.t1.1) | -
3-oxoacyl-[acyl-carrier-protein] synthase (n-C12:0) | Decanoyl-ACP (n-C10:0ACP) + Malonyl-[acyl-carrier protein] -> 3-Oxododecanoyl-[acyl-carrier protein] + CO2 + acyl carrier protein | chloroplast | 2.3.1.86 | Cre13.g577100.t1.2 and (Cre10.g438050.t1.1 or Cre17.g722150.t1.2 or Cre04.g216950.t1.2 or Cre07.g335300.t1.2 or (Cre11.g467723.t1.1 or Cre11.g467723.t2.1)) | -
3-oxoacyl-[acyl-carrier-protein] reductase (n-C12:0) | 3-Oxododecanoyl-[acyl-carrier protein] + NADPH + H+ <-> (R)-3-Hydroxydodecanoyl-[acyl-carrier protein] + NADP+ | chloroplast | 1.1.1.100, 2.3.1.-, 2.3.1.85 | Cre13.g577100.t1.2 and (Cre17.g722150.t1.2 or Cre03.g172000.t1.2 or Cre03.g213313.t1.1 or Cre01.g047600.t1.2) | -
3-hydroxyacyl-[acyl-carrier-protein] dehydratase (n-C12:0) | (R)-3-Hydroxydodecanoyl-[acyl-carrier protein] <-> trans-Dodec-2-enoyl-[acyl-carrier protein] + H2O | chloroplast | 2.3.1.-, 2.3.1.85, 2.3.1.86 | Cre13.g577100.t1.2 and (Cre17.g722150.t1.2 or Cre03.g208050.t1.2) | -
enoyl-[acyl-carrier-protein] reductase (NADH) (n-C12:0) | trans-Dodec-2-enoyl-[acyl-carrier protein] + NADH + H+ -> Dodecanoyl-ACP (n-C12:0ACP) + NAD+ | chloroplast | 2.3.1.- | Cre13.g577100.t1.2 and (Cre17.g722150.t1.2 or Cre06.g294950.t1.1) | -
3-oxoacyl-[acyl-carrier-protein] synthase (n-C14:0) | Dodecanoyl-ACP (n-C12:0ACP) + Malonyl-[acyl-carrier protein] -> 3-Oxotetradecanoyl-[acyl-carrier protein] + CO2 + acyl carrier protein | chloroplast | 2.3.1.86 | Cre13.g577100.t1.2 and (Cre10.g438050.t1.1 or Cre17.g722150.t1.2 or Cre04.g216950.t1.2 or Cre07.g335300.t1.2 or (Cre11.g467723.t1.1 or Cre11.g467723.t2.1)) | -
3-oxoacyl-[acyl-carrier-protein] reductase (n-C14:0) | 3-Oxotetradecanoyl-[acyl-carrier protein] + NADPH + H+ <-> (R)-3-Hydroxytetradecanoyl-[acyl-carrier protein] + NADP+ | chloroplast | 1.1.1.100, 2.3.1.-, 2.3.1.85 | Cre13.g577100.t1.2 and (Cre17.g722150.t1.2 or Cre03.g172000.t1.2 or Cre03.g213313.t1.1 or Cre01.g047600.t1.2) | -
3-hydroxyacyl-[acyl-carrier-protein] dehydratase (n-C14:0) | (R)-3-Hydroxytetradecanoyl-[acyl-carrier protein] <-> trans-Tetradec-2-enoyl-[acyl-carrier protein] + H2O | chloroplast | 2.3.1.-, 2.3.1.85, 2.3.1.86 | Cre13.g577100.t1.2 and Cre17.g722150.t1.2 | -
enoyl-[acyl-carrier-protein] reductase (NADH) (n-C14:0) | trans-Tetradec-2-enoyl-[acyl-carrier protein] + NADH + H+ -> Myristoyl-ACP (n-C14:0ACP) + NAD+ | chloroplast | 2.3.1.- | Cre13.g577100.t1.2 and (Cre17.g722150.t1.2 or Cre06.g294950.t1.1) | -
3-oxoacyl-[acyl-carrier-protein] synthase (n-C16:0) | Myristoyl-ACP (n-C14:0ACP) + Malonyl-[acyl-carrier protein] -> 3-Oxohexadecanoyl-[acyl-carrier protein] + CO2 + acyl carrier protein | chloroplast | 2.3.1.86 | Cre13.g577100.t1.2 and (Cre10.g438050.t1.1 or Cre17.g722150.t1.2 or Cre04.g216950.t1.2 or Cre07.g335300.t1.2 or (Cre11.g467723.t1.1 or Cre11.g467723.t2.1)) | -
3-oxoacyl-[acyl-carrier-protein] reductase (n-C16:0) | 3-Oxohexadecanoyl-[acyl-carrier protein] + NADPH + H+ <-> R-3-hydroxypalmitoyl-[acyl-carrier protein] + NADP+ | chloroplast | 1.1.1.100, 2.3.1.-, 2.3.1.85 | Cre13.g577100.t1.2 and (Cre17.g722150.t1.2 or Cre03.g172000.t1.2 or Cre03.g213313.t1.1 or Cre01.g047600.t1.2) | -
3-hydroxyacyl-[acyl-carrier-protein] dehydratase (n-C16:0) | R-3-hydroxypalmitoyl-[acyl-carrier protein] <-> trans-Hexadec-2-enoyl-[acyl-carrier protein] + H2O | chloroplast | 2.3.1.-, 2.3.1.85, 2.3.1.86 | Cre13.g577100.t1.2 and Cre17.g722150.t1.2 | -
enoyl-[acyl-carrier-protein] reductase (NADH) (n-C16:0) | trans-Hexadec-2-enoyl-[acyl-carrier protein] + NADH + H+ -> Palmitoyl-ACP (n-C16:0ACP) + NAD+ | chloroplast | 1.3.1.9 | Cre13.g577100.t1.2 and (Cre17.g722150.t1.2 or Cre06.g294950.t1.1) | -
3-oxoacyl-[acyl-carrier-protein] synthase (n-C18:0) | Palmitoyl-ACP (n-C16:0ACP) + Malonyl-[acyl-carrier protein] -> 3-Oxooctadecanoyl-[acyl-carrier protein] + acyl carrier protein + CO2 | chloroplast | 2.3.1.41 | Cre13.g577100.t1.2 and (Cre10.g438050.t1.1 or Cre17.g722150.t1.2 or Cre04.g216950.t1.2 or Cre07.g335300.t1.2 or (Cre11.g467723.t1.1 or Cre11.g467723.t2.1)) | -
3-oxoacyl-[acyl-carrier-protein] reductase (n-C18:0) | 3-Oxooctadecanoyl-[acyl-carrier protein] + NADPH + H+ -> (R)-3-Hydroxyoctadecanoyl-[acyl-carrier protein] + NADP+ | chloroplast | 1.1.1.100 | Cre13.g577100.t1.2 and (Cre17.g722150.t1.2 or Cre03.g172000.t1.2 or Cre03.g213313.t1.1 or Cre01.g047600.t1.2) | -
3-hydroxyacyl-[acyl-carrier-protein] dehydratase (n-C18:0) | (R)-3-Hydroxyoctadecanoyl-[acyl-carrier protein] -> trans-octadec-2-enoyl-[acyl-carrier protein] + H2O | chloroplast | 2.3.1.-, 4.2.1.-, 4.2.1.61 | Cre13.g577100.t1.2 and Cre17.g722150.t1.2 | -
enoyl-[acyl-carrier-protein] reductase (NADH) (n-C18:0) | trans-octadec-2-enoyl-[acyl-carrier protein] + NADH + H+ -> Octadecanoyl-ACP (n-C18:0ACP) + NAD+ | chloroplast | 1.3.1.9 | Cre13.g577100.t1.2 and (Cre17.g722150.t1.2 or Cre06.g294950.t1.1) | -
stearoyl-[acyl-carrier-protein] delta9-desaturase ((9Z)-n-C18:1) | Octadecanoyl-ACP (n-C18:0ACP) + Oxidized ferredoxin + O2 + 4 NADPH -> cis-octadec-9-enoyl-[acyl-carrier protein] ((9Z)-n-C18:1) + Reduced ferredoxin + 2 H2O + 4 NADP+ | chloroplast | - | Cre13.g577100.t1.2 and ((Cre17.g701700.t1.2 or Cre17.g701700.t2.1) or Cre14.g630883.t1.1) and (Cre16.g658400.t1.2 or Cre17.g700950.t1.2 or Cre03.g183850.t1.2 or Cre06.g306350.t1.2 or Cre07.g334800.t2.1) | -
oleoyl-[acyl-carrier-protein] hydrolase ((9Z)-n-C18:1) | cis-octadec-9-enoyl-[acyl-carrier protein] ((9Z)-n-C18:1) + H2O -> acyl carrier protein + octadecenoate (18:1(9Z)) + H+ | chloroplast | - | Cre13.g577100.t1.2 and (Cre06.g256750.t1.2 or Cre09.g388900.t1.2) | -
malonyl-CoA:[acyl-carrier-protein] S-malonyltransferase | Malonyl-CoA + acyl carrier protein <-> CoA + Malonyl-[acyl-carrier protein] | chloroplast | 2.3.1.-, 2.3.1.0, 2.3.1.39 | Cre13.g577100.t1.2 and (Cre14.g621650.t1.1 or Cre17.g722150.t1.2 or Cre02.g088250.t1.2) | -
3-oxoacyl-[acyl-carrier-protein] synthase (n-C10:0) | Octanoyl-ACP (n-C8:0ACP) + Malonyl-[acyl-carrier protein] -> 3-Oxodecanoyl-[acyl-carrier protein] + CO2 + acyl carrier protein | chloroplast | 2.3.1.86 | Cre13.g577100.t1.2 and (Cre10.g438050.t1.1 or Cre17.g722150.t1.2 or Cre04.g216950.t1.2 or Cre07.g335300.t1.2 or (Cre11.g467723.t1.1 or Cre11.g467723.t2.1)) | -
3-oxoacyl-[acyl-carrier-protein] reductase (n-C10:0) | 3-Oxodecanoyl-[acyl-carrier protein] + NADPH + H+ <-> (R)-3-Hydroxydecanoyl-[acyl-carrier protein] + NADP+ | chloroplast | 1.1.1.100, 2.3.1.-, 2.3.1.85 | Cre13.g577100.t1.2 and (Cre17.g722150.t1.2 or Cre03.g172000.t1.2 or Cre03.g213313.t1.1 or Cre01.g047600.t1.2) | -
beta-ketoacyl-acyl-carrier-protein synthase III | Acetyl-CoA + acyl carrier protein -> CoA + Acetyl-ACP | chloroplast | 2.3.1.-, 2.3.1.179, 2.3.1.180 | Cre13.g577100.t1.2 and (Cre17.g722150.t1.2 or Cre04.g216950.t1.2) | -
beta-ketoacyl-ACP synthase | Acetyl-ACP + Malonyl-[acyl-carrier protein] -> Acetoacetyl-ACP + CO2 + acyl carrier protein | chloroplast | 2.3.1.-, 2.3.1.179, 2.3.1.180 | Cre13.g577100.t1.2 and (Cre10.g438050.t1.1 or Cre17.g722150.t1.2 or Cre04.g216950.t1.2 or Cre07.g335300.t1.2 or (Cre11.g467723.t1.1 or Cre11.g467723.t2.1)) | -
3-oxoacyl-[acyl-carrier-protein] reductase (n-C4:0) | Acetoacetyl-ACP + NADPH + H+ <-> (R)-3-Hydroxybutanoyl-[acyl-carrier protein] + NADP+ | chloroplast | 1.1.1.100 | Cre13.g577100.t1.2 and (Cre17.g722150.t1.2 or Cre03.g172000.t1.2 or Cre03.g213313.t1.1 or Cre01.g047600.t1.2) | -
3-hydroxyacyl-[acyl-carrier-protein] dehydratase (n-C4:0) | (R)-3-Hydroxybutanoyl-[acyl-carrier protein] <-> But-2-enoyl-[acyl-carrier protein] + H2O | chloroplast | 4.2.1.58 | Cre13.g577100.t1.2 and Cre17.g722150.t1.2 | -
enoyl-[acyl-carrier-protein] reductase (NADH) (n-C4:0) | But-2-enoyl-[acyl-carrier protein] + NADH + H+ -> Butyryl-ACP (n-C4:0ACP) + NAD+ | chloroplast | 2.3.1.- | Cre13.g577100.t1.2 and (Cre17.g722150.t1.2 or Cre06.g294950.t1.1) | -
3-oxoacyl-[acyl-carrier-protein] synthase (n-C6:0) | Butyryl-ACP (n-C4:0ACP) + Malonyl-[acyl-carrier protein] -> 3-Oxohexanoyl-[acyl-carrier protein] + CO2 + acyl carrier protein | chloroplast | 2.3.1.86 | Cre13.g577100.t1.2 and (Cre10.g438050.t1.1 or Cre17.g722150.t1.2 or Cre04.g216950.t1.2 or Cre07.g335300.t1.2 or (Cre11.g467723.t1.1 or Cre11.g467723.t2.1)) | -
3-oxoacyl-[acyl-carrier-protein] reductase (n-C6:0) | 3-Oxohexanoyl-[acyl-carrier protein] + NADPH + H+ <-> (R)-3-Hydroxyhexanoyl-[acyl-carrier protein] + NADP+ | chloroplast | 1.1.1.100, 2.3.1.-, 2.3.1.85 | Cre13.g577100.t1.2 and (Cre17.g722150.t1.2 or Cre03.g172000.t1.2 or Cre03.g213313.t1.1 or Cre01.g047600.t1.2) | -
3-hydroxyacyl-[acyl-carrier-protein] dehydratase (n-C6:0) | (R)-3-Hydroxyhexanoyl-[acyl-carrier protein] <-> trans-Hex-2-enoyl-[acyl-carrier protein] + H2O | chloroplast | 2.3.1.-, 2.3.1.85, 2.3.1.86 | Cre13.g577100.t1.2 and Cre17.g722150.t1.2 | -
enoyl-[acyl-carrier-protein] reductase (NADH) (n-C6:0) | trans-Hex-2-enoyl-[acyl-carrier protein] + NADH + H+ -> Hexanoyl-ACP (n-C6:0ACP) + NAD+ | chloroplast | 2.3.1.- | Cre13.g577100.t1.2 and (Cre17.g722150.t1.2 or Cre06.g294950.t1.1) | -
3-oxoacyl-[acyl-carrier-protein] synthase (n-C8:0) | Hexanoyl-ACP (n-C6:0ACP) + Malonyl-[acyl-carrier protein] -> 3-Oxooctanoyl-[acyl-carrier protein] + CO2 + acyl carrier protein | chloroplast | 2.3.1.86 | Cre13.g577100.t1.2 and (Cre10.g438050.t1.1 or Cre17.g722150.t1.2 or Cre04.g216950.t1.2 or Cre07.g335300.t1.2 or (Cre11.g467723.t1.1 or Cre11.g467723.t2.1)) | -
3-oxoacyl-[acyl-carrier-protein] reductase (n-C8:0) | 3-Oxooctanoyl-[acyl-carrier protein] + NADPH + H+ <-> (R)-3-Hydroxyoctanoyl-[acyl-carrier protein] + NADP+ | chloroplast | 1.1.1.100, 2.3.1.-, 2.3.1.85 | Cre13.g577100.t1.2 and (Cre17.g722150.t1.2 or Cre03.g172000.t1.2 or Cre03.g213313.t1.1 or Cre01.g047600.t1.2) | -
3-hydroxyacyl-[acyl-carrier-protein] dehydratase (n-C8:0) | (R)-3-Hydroxyoctanoyl-[acyl-carrier protein] <-> trans-Oct-2-enoyl-[acyl-carrier protein] + H2O | chloroplast | 2.3.1.-, 2.3.1.85, 2.3.1.86 | Cre13.g577100.t1.2 and (Cre17.g722150.t1.2 or Cre03.g208050.t1.2) | -
enoyl-[acyl-carrier-protein] reductase (NADH) (n-C8:0) | trans-Oct-2-enoyl-[acyl-carrier protein] + NADH + H+ -> Octanoyl-ACP (n-C8:0ACP) + NAD+ | chloroplast | 2.3.1.- | Cre13.g577100.t1.2 and (Cre17.g722150.t1.2 or Cre06.g294950.t1.1) | -
fatty-acyl-ACP hydrolase (n-C8:0) | Octanoyl-ACP (n-C8:0ACP) + H2O -> acyl carrier protein + octanoate (n-C8:0) + H+ | chloroplast | 3.1.2.21 | Cre13.g577100.t1.2 and (Cre06.g256750.t1.2 or Cre09.g388900.t1.2) | -
enoyl-[acyl-carrier-protein] reductase (NADPH) (n-C8:0) | trans-Oct-2-enoyl-[acyl-carrier protein] + NADPH + H+ -> Octanoyl-ACP (n-C8:0ACP) + NADP+ | chloroplast | 2.3.1.86 | Cre13.g577100.t1.2 and (Cre01.g035350.t1.2 or Cre17.g722150.t1.2) | -
enoyl-[acyl-carrier-protein] reductase (NADPH) (n-C6:0) | trans-Hex-2-enoyl-[acyl-carrier protein] + NADPH + H+ -> Hexanoyl-ACP (n-C6:0ACP) + NADP+ | chloroplast | 2.3.1.86 | Cre13.g577100.t1.2 and (Cre01.g035350.t1.2 or Cre17.g722150.t1.2) | -
enoyl-[acyl-carrier-protein] reductase (NADPH) (n-C4:0) | But-2-enoyl-[acyl-carrier protein] + NADPH + H+ -> Butyryl-ACP (n-C4:0ACP) + NADP+ | chloroplast | 2.3.1.86 | Cre01.g035350.t1.2 and Cre13.g577100.t1.2 | -
3-oxoacyl-[acyl-carrier-protein] synthase ((11Z)-n-C18:1) | cis-hexadec-9-enoyl-[acyl-carrier protein] ((9Z)-n-C16:1) + Malonyl-[acyl-carrier protein] + H+ -> 3-oxo-cis-vacc-11-enoyl-[acyl-carrier protein] + acyl carrier protein + CO2 | chloroplast | 2.3.1.179 | Cre13.g577100.t1.2 and (Cre10.g438050.t1.1 or Cre17.g722150.t1.2 or Cre04.g216950.t1.2 or Cre07.g335300.t1.2 or (Cre11.g467723.t1.1 or Cre11.g467723.t2.1)) | -
3-oxoacyl-[acyl-carrier-protein] reductase ((11Z)-n-C18:1) | 3-oxo-cis-vacc-11-enoyl-[acyl-carrier protein] + NADPH -> (R)-3-hydroxy-cis-vacc-11-enoyl-[acyl-carrier protein] + NADP+ | chloroplast | 1.1.1.100 | Cre13.g577100.t1.2 and (Cre17.g722150.t1.2 or Cre03.g172000.t1.2 or Cre03.g213313.t1.1 or Cre01.g047600.t1.2) | -
3-hydroxyacyl-[acyl-carrier-protein] dehydratase ((11Z)-n-C18:1) | (R)-3-hydroxy-cis-vacc-11-enoyl-[acyl-carrier protein] -> H2O + trans-3-cis-11-vacceoyl-[acyl-carrier protein] | chloroplast | 4.2.1.61 | Cre13.g577100.t1.2 and Cre17.g722150.t1.2 | -
enoyl-[acyl-carrier-protein] reductase (NADH) ((11Z)-n-C18:1) | trans-3-cis-11-vacceoyl-[acyl-carrier protein] + NADH + H+ -> cis-octadec-11-enoyl-[acyl-carrier protein] ((11Z)-n-C18:1) + NAD+ | chloroplast | 1.3.1.9 | Cre13.g577100.t1.2 and (Cre17.g722150.t1.2 or Cre06.g294950.t1.1) | -
oleoyl-[acyl-carrier-protein] hydrolase ((11Z)-n-C18:1) | cis-octadec-11-enoyl-[acyl-carrier protein] ((11Z)-n-C18:1) + H2O -> acyl carrier protein + octadecenoate (18:1(11Z)) + H+ | chloroplast | 3.1.2.14 | Cre13.g577100.t1.2 and (Cre06.g256750.t1.2 or Cre09.g388900.t1.2) | -
enoyl-[acyl-carrier-protein] reductase (NADPH) ((11Z)-n-C18:1) | trans-3-cis-11-vacceoyl-[acyl-carrier protein] + NADPH + H+ -> cis-octadec-11-enoyl-[acyl-carrier protein] ((11Z)-n-C18:1) + NADP+ | chloroplast | 1.3.1.10 | Cre13.g577100.t1.2 and (Cre01.g035350.t1.2 or Cre17.g722150.t1.2) | -
fatty-acyl-ACP hydrolase (n-C18:0) | Octadecanoyl-ACP (n-C18:0ACP) + H2O -> acyl carrier protein + octadecanoate (n-C18:0) + H+ | chloroplast | 3.1.2.14 | Cre13.g577100.t1.2 and (Cre17.g722150.t1.2 or Cre06.g256750.t1.2 or Cre09.g388900.t1.2) | -
acyl-[acyl-carrier-protein] delta9-desaturase ((9Z)-n-C16:1) | Palmitoyl-ACP (n-C16:0ACP) + Oxidized ferredoxin + O2 + 4 NADPH -> cis-hexadec-9-enoyl-[acyl-carrier protein] ((9Z)-n-C16:1) + Reduced ferredoxin + 2 H2O + 4 NADP+ | chloroplast | - | Cre13.g577100.t1.2 and ((Cre17.g701700.t1.2 or Cre17.g701700.t2.1) or Cre14.g630883.t1.1) and (Cre16.g658400.t1.2 or Cre17.g700950.t1.2 or Cre03.g183850.t1.2 or Cre06.g306350.t1.2 or Cre07.g334800.t2.1) | -
fatty-acyl-ACP hydrolase ((9Z)-n-C16:1) | cis-hexadec-9-enoyl-[acyl-carrier protein] ((9Z)-n-C16:1) + H2O -> acyl carrier protein + Hexadecenoate (16:1(9Z)) + H+ | chloroplast | 3.1.2.14 | Cre13.g577100.t1.2 and (Cre06.g256750.t1.2 or Cre09.g388900.t1.2) | -
fatty-acyl-ACP hydrolase (n-C16:0) | Palmitoyl-ACP (n-C16:0ACP) + H2O -> acyl carrier protein + Hexadecanoate (n-C16:0) + H+ | chloroplast | 3.1.2.14 | Cre13.g577100.t1.2 and (Cre17.g722150.t1.2 or Cre06.g256750.t1.2 or Cre09.g388900.t1.2) | -
enoyl-[acyl-carrier-protein] reductase (NADPH) (n-C16:0) | trans-Hexadec-2-enoyl-[acyl-carrier protein] + NADPH + H+ -> Palmitoyl-ACP (n-C16:0ACP) + NADP+ | chloroplast | 1.3.1.10 | Cre13.g577100.t1.2 and (Cre01.g035350.t1.2 or Cre17.g722150.t1.2) | -
fatty-acyl-ACP hydrolase (n-C14:0) | Myristoyl-ACP (n-C14:0ACP) + H2O -> acyl carrier protein + tetradecanoate (n-C14:0) + H+ | chloroplast | 3.1.2.14 | Cre13.g577100.t1.2 and (Cre06.g256750.t1.2 or Cre09.g388900.t1.2) | -
enoyl-[acyl-carrier-protein] reductase (NADPH) (n-C14:0) | trans-Tetradec-2-enoyl-[acyl-carrier protein] + NADPH + H+ -> Myristoyl-ACP (n-C14:0ACP) + NADP+ | chloroplast | 2.3.1.86 | Cre13.g577100.t1.2 and (Cre01.g035350.t1.2 or Cre17.g722150.t1.2) | -
fatty-acyl-ACP hydrolase (n-C12:0) | Dodecanoyl-ACP (n-C12:0ACP) + H2O -> acyl carrier protein + Dodecanoate (n-C12:0) + H+ | chloroplast | 3.1.2.21 | Cre13.g577100.t1.2 and (Cre06.g256750.t1.2 or Cre09.g388900.t1.2) | -
enoyl-[acyl-carrier-protein] reductase (NADPH) (n-C12:0) | trans-Dodec-2-enoyl-[acyl-carrier protein] + NADPH + H+ -> Dodecanoyl-ACP (n-C12:0ACP) + NADP+ | chloroplast | 2.3.1.86 | Cre13.g577100.t1.2 and (Cre01.g035350.t1.2 or Cre17.g722150.t1.2) | -
fatty-acyl-ACP hydrolase (n-C10:0) | Decanoyl-ACP (n-C10:0ACP) + H2O -> acyl carrier protein + Decanoate (n-C10:0) + H+ | chloroplast | 3.1.2.21 | Cre13.g577100.t1.2 and (Cre06.g256750.t1.2 or Cre09.g388900.t1.2) | -
enoyl-[acyl-carrier-protein] reductase (NADPH) (n-C10:0) | trans-Dec-2-enoyl-[acyl-carrier protein] + NADPH + H+ -> Decanoyl-ACP (n-C10:0ACP) + NADP+ | chloroplast | 2.3.1.86 | Cre13.g577100.t1.2 and (Cre01.g035350.t1.2 or Cre17.g722150.t1.2) | -
acetyl-CoA carboxylase (biotin-dependent) | Acetyl-CoA + Carboxybiotin-carboxyl-carrier protein + H+ <-> Malonyl-CoA + Holo-[carboxylase] | chloroplast | 6.4.1.2 | (Cre17.g715250.t1.2 or Cre08.g373050.t1.1) and (Cre12.g484000.t1.2 or Cre12.g519100.t1.2 or Cre08.g359350.t1.2) | -
biotin carboxylase | ATP + Holo-[carboxylase] + Bicarbonate -> ADP + Phosphate + Carboxybiotin-carboxyl-carrier protein + H+ | chloroplast | 6.3.4.14, 6.4.1.1 | Cre08.g359350.t1.2 and (Cre08.g373050.t1.1 or Cre17.g715250.t1.2) | -
acetyl-CoA carboxylase (biotin-dependent) | Acetyl-CoA + Carboxybiotin-carboxyl-carrier protein + H+ <-> Malonyl-CoA + Holo-[carboxylase] | mitochondria | - | Cre17.g715250.t1.2 and (Cre12.g484000.t1.2 or Cre12.g519100.t1.2 or Cre08.g359350.t1.2) | -
biotin carboxylase | ATP + Holo-[carboxylase] + Bicarbonate -> ADP + Phosphate + Carboxybiotin-carboxyl-carrier protein + H+ | mitochondria | - | Cre08.g359350.t1.2 and (Cre08.g373050.t1.1 or Cre17.g715250.t1.2) | -
malonyl-CoA:[acyl-carrier-protein] S-malonyltransferase | Malonyl-CoA + acyl carrier protein <-> CoA + Malonyl-[acyl-carrier protein] | mitochondria | 2.3.1.-, 2.3.1.0, 2.3.1.39 | Cre13.g577100.t1.2 and (Cre14.g621650.t1.1 or Cre17.g722150.t1.2 or Cre02.g088250.t1.2) | -